# Cardiolipin Biosynthesis CL(8:0/11:0/i-20:0/a-25:0) (SMP0226964)

Organism: Homo sapiens
Category: Metabolite Pathway / Metabolic

## Summary
Cardiolipin (CL) is an important component of the inner mitochondrial membrane where it constitutes about 20% of the total lipid composition. It is essential for the optimal function of numerous enzymes that are involved in mitochondrial energy metabolism (Wikipedia). Cardiolipin biosynthesis occurs mainly in the mitochondria, but there also exists an alternative synthesis route for CDP-diacylglycerol that takes place in the endoplasmic reticulum. This second route may supplement this pathway. All membrane-localized enzymes are coloured dark green in the image. First, dihydroxyacetone phosphate (or glycerone phosphate) from glycolysis is used by the cytosolic enzyme glycerol-3-phosphate dehydrogenase [NAD(+)] to synthesize sn-glycerol 3-phosphate. Second, the mitochondrial outer membrane enzyme glycerol-3-phosphate acyltransferase esterifies an acyl-group to the sn-1 position of sn-glycerol 3-phosphate to form 1-acyl-sn-glycerol 3-phosphate (lysophosphatidic acid or LPA). Third, the enzyme 1-acyl-sn-glycerol-3-phosphate acyltransferase converts LPA into phosphatidic acid (PA or 1,2-diacyl-sn-glycerol 3-phosphate) by esterifying an acyl-group to the sn-2 position of the glycerol backbone. PA is then transferred to the inner mitochondrial membrane to continue cardiolipin synthesis. Fourth, magnesium-dependent phosphatidate cytidylyltransferase catalyzes the conversion of PA into CDP-diacylglycerol. Fifth, CDP-diacylglycerol--glycerol-3-phosphate 3-phosphatidyltransferase synthesizes phosphatidylglycerophosphate (PGP). Sixth, phosphatidylglycerophosphatase and protein-tyrosine phosphatase dephosphorylates PGP to form phosphatidylglycerol (PG). Last, cardiolipin synthase catalyzes the synthesis of cardiolipin by transferring a phosphatidyl group from a second CDP-diacylglycerol to PG. It requires a divalent metal cation cofactor.

## Reactions among these elements
1. Dihydroxyacetone phosphate + NADH => Glycerol 3-phosphate + NAD; catalysed by Glycerol-3-phosphate dehydrogenase [NAD(+)], cytoplasmic (GPD1)
2. Octanoyl-CoA + Glycerol 3-phosphate => Coenzyme A + LysoPA(8:0/0:0); catalysed by Glycerol-3-phosphate acyltransferase (GPAM)

## Proteins
Glycerol-3-phosphate dehydrogenase [NAD(+)], cytoplasmic (GPD1, P21695); 1-Acyl-sn-glycerol-3-phosphate acyltransferase epsilon (AGPAT5, Q9NUQ2); Phosphatidate cytidylyltransferase 2 (CDS2, O95674); CDP-diacylglycerol--glycerol-3-phosphate 3-phosphatidyltransferase, mitochondrial (PGS1, Q32NB8); Phosphatidylglycerophosphatase and protein-tyrosine phosphatase 1 (PTPMT1, Q8WUK0); Cardiolipin synthase (CRLS1, Q9UJA2); Glycerol-3-phosphate acyltransferase

## Genes in the diagram
GPAM

## Metabolites
CDP-DG(i-20:0/a-25:0); Coenzyme A; Cytidine monophosphate; Cytidine triphosphate; Dihydroxyacetone phosphate; Glycerol 3-phosphate; Hydrogen Ion; LysoPA(8:0/0:0); NAD; NADH; Octanoyl-CoA; PG(16:0/16:0); Phosphate; Pyrophosphate; Undecanoyl-CoA; Water

## References
PMID 16678169, PMID 21173190, PMID 22409430, PMID 16460752, PMID 24549054, PMID 7772607, PMID 14702039, PMID 17974005